Pterin biosynthesis in Shewanella halifaxensis
Subsystem of Shewanella_halifaxensis_HAW-EB4_SEED_model (yw595/SEED), a genome-scale metabolic model of Shewanella halifaxensis. It holds 8 reactions and 4 genes.

- H2O + GTP => Formamidopyrimidine nucleoside triphosphate in the cytosol. GTP 7,8-8,9-dihydrolase (EC 3.5.4.16), encoded by peg.423.
- H2O + Formamidopyrimidine nucleoside triphosphate <=> Formate + H+ + 2,5-Diaminopyrimidine nucleoside triphosphate in the cytosol. Formamidopyrimidine nucleoside triphosphate 7,8-8,9-dihydrolase (EC 3.5.4.16), encoded by peg.423.
- 2,5-Diaminopyrimidine nucleoside triphosphate <=> 2,5-Diamino-6-(5'-triphosphoryl-3',4'-trihydroxy-2'-oxopentyl)- amino-4-oxopyrimidine in the cytosol. GTP 7,8-8,9-dihydrolase (EC 3.5.4.16), encoded by peg.423.
- 2,5-Diamino-6-(5'-triphosphoryl-3',4'-trihydroxy-2'-oxopentyl)- amino-4-oxopyrimidine => H2O + 7,8-Dihydroneopterin 3'-triphosphate in the cytosol. 2-Amino-4-hydroxy-6-(erythro-1,2,3-trihydroxypropyl) (EC 3.5.4.16), encoded by peg.423.
- NADH + H+ + Dihydrobiopterin <=> NAD + Tetrahydrobiopterin in the cytosol. NADH:6,7-dihydropteridine oxidoreductase (EC 1.5.1.34), encoded by peg.1732.
- NADPH + H+ + Dihydrobiopterin <=> NADP + Tetrahydrobiopterin in the cytosol. NADPH:6,7-dihydropteridine oxidoreductase (EC 1.5.1.34), encoded by peg.1732.
- O2 + L-Phenylalanine + Tetrahydrobiopterin => L-Tyrosine + 4a-Hydroxytetrahydrobiopterin in the cytosol. L-phenylalanine,tetrahydrobiopterin:oxygen (EC 1.14.16.1), encoded by peg.1521.
- 4a-Hydroxytetrahydrobiopterin <=> H2O + Dihydrobiopterin in the cytosol. 4a-hydroxytetrahydrobiopterin hydro-lyase (EC 4.2.1.96), encoded by peg.1522.